One subsystem of BF_BR_Cellulose (itsamit/BovineGut), a genome-scale metabolic model of an organism or community that the file does not name: 8 reactions and 2 genes.
The model file names no subsystems; reactions are grouped by the subsystem or pathway that their identifiers have in BiGG, VMH, KEGG or MetaCyc, so a group may be only a fragment of its pathway.

1. rxn07312, EC 2.1.1.41
   Cycloartenol + S-Adenosyl-L-methionine <-> 24-Methylenecycloartanol + S-Adenosyl-homocysteine + H+  (c0br)
   Genes: fig|6666666.1104739.peg.877

2. S-Adenosyl-L-methionine:zymosterol C-methyltransferase, EC 2.1.1.41
   Zymosterol + S-Adenosyl-L-methionine <-> Fecosterol + S-Adenosyl-homocysteine + H+  (c0br)
   Genes: fig|6666666.1104739.peg.877

3. (S)-2,3-Epoxysqualene mutase (cyclizing, lanosterol-forming), EC 5.4.99.7
   Lanosterol <-> Squalene 2,3-oxide  (c0br)
   Genes: unknown gene

4. Farnesyl-diphosphate:farnesyl-diphosphate farnesyltransferase, EC 2.5.1.-, 2.5.1.103, 2.5.1.21
   2 Farnesyldiphosphate -> Presqualene diphosphate + PPi + H+  (c0br)

5. presqualene-diphosphate diphosphate-lyase (reducing, squalene-forming), EC 1.3.1.96, 2.5.1.21
   NADPH + Presqualene diphosphate -> NADP + PPi + Supraene  (c0br)

6. squalene,NADPH:oxygen oxidoreductase (2,3-epoxidizing), EC 1.14.13.132, 1.14.99.7
   Reduced flavoprotein + O2 + H+ + Supraene -> Oxidized flavoprotein + H2O + Squalene 2,3-oxide  (c0br)

7. rxn07312, EC 2.1.1.41
   S-Adenosyl-L-methionine + Cycloartenol <-> S-Adenosyl-homocysteine + 24-Methylenecycloartanol + H+  (c0bf)
   Genes: fig|6666666.1032887.peg.3037

8. S-Adenosyl-L-methionine:zymosterol C-methyltransferase, EC 2.1.1.41
   Zymosterol + S-Adenosyl-L-methionine <-> Fecosterol + S-Adenosyl-homocysteine + H+  (c0bf)
   Genes: fig|6666666.1032887.peg.3037

Genes: fig|6666666.1104739.peg.877, fig|6666666.1032887.peg.3037

Subsystem: Steroid biosynthesis